De Novo Triacylglycerol Biosynthesis TG(16:1(9Z)/16:1(9Z)/24:1(15Z)) (SMP0065496, PW066506)

Organism: Mus musculus
Category: Metabolic

Description
A triglyceride (TG, triacylglycerol, TAG, or triacylglyceride) is an ester derived from glycerol and three fatty acids. Triglycerides are the main constituents of body fat in humans and other animals, as well as vegetable fat. They are also present in the blood to enable the bidirectional transference of adipose fat and blood glucose from the liver, and are a major component of human skin oils (Wikipedia). De novo biosynthesis of triglycerides is also known as the phosphatidic acid pathway, and it is mainly associated with the liver and adipose tissue. All membrane-localized enzymes are coloured dark green in the image. First, dihydroxyacetone phosphate (or glycerone phosphate) from glycolysis is used by the cytosolic enzyme glycerol-3-phosphate dehydrogenase [NAD(+)] to synthesize sn-glycerol 3-phosphate. Second, the mitochondrial outer membrane enzyme glycerol-3-phosphate acyltransferase esterifies an acyl-group to the sn-1 position of sn-glycerol 3-phosphate to form 1-acyl-sn-glycerol 3-phosphate (lysophosphatidic acid or LPA). The next three steps are localized to the endoplasmic reticulum membrane. The enzyme 1-acyl-sn-glycerol-3-phosphate acyltransferase converts LPA into phosphatidic acid (1,2-diacyl-sn-glycerol 3-phosphate) by esterifying an acyl-group to the sn-2 position of the glycerol backbone. Next, magnesium-dependent phosphatidate phosphatase catalyzes the conversion of phosphatidic acid into diacylglycerol. Last, the enzyme diacylglycerol O-acyltransferase synthesizes triacylglycerol from diacylglycerol and a fatty acyl-CoA.

Proteins
Diacylglycerol O-acyltransferase 1 (Dgat1, Q9Z2A7); Glycerol-3-phosphate acyltransferase 1, mitochondrial (Gpam, Q61586); Phosphatidate phosphatase LPIN1 (Lpin1, Q91ZP3); 1-acyl-sn-glycerol-3-phosphate acyltransferase beta (Agpat2, Q8K3K7); Glycerol-3-phosphate dehydrogenase [NAD(+)], cytoplasmic (Gpd1, P13707)

Metabolites
Coenzyme A; DG(16:1(9Z)/16:1(9Z)/0:0); Dihydroxyacetone phosphate; Glycerol 3-phosphate; Hydrogen Ion; LPA(16:1(9Z)/0:0); NAD; NADH; Nervonoyl-CoA; PA(16:1(9Z)/16:1(9Z)); Palmitoleyl-CoA; Phosphate; TG(16:1(9Z)/16:1(9Z)/24:1(15Z)); Water

Steps
1. NADH + Dihydroxyacetone phosphate + Hydrogen Ion => NAD + Glycerol 3-phosphate; enzyme: Glycerol-3-phosphate dehydrogenase [NAD(+)], cytoplasmic (Gpd1)
2. Palmitoleyl-CoA + Glycerol 3-phosphate => Coenzyme A + LPA(16:1(9Z)/0:0); enzyme: Glycerol-3-phosphate acyltransferase 1, mitochondrial (Gpam)
3. Transport: LPA(16:1(9Z)/0:0) [Mitochondrial Outer Membrane] => LPA(16:1(9Z)/0:0) [Endoplasmic Reticulum Membrane]
4. LPA(16:1(9Z)/0:0) + Palmitoleyl-CoA => Coenzyme A + PA(16:1(9Z)/16:1(9Z)); enzyme: 1-acyl-sn-glycerol-3-phosphate acyltransferase beta (Agpat2)
5. Water + PA(16:1(9Z)/16:1(9Z)) => DG(16:1(9Z)/16:1(9Z)/0:0) + Phosphate; enzyme: Phosphatidate phosphatase LPIN1 (Lpin1)
6. DG(16:1(9Z)/16:1(9Z)/0:0) + Nervonoyl-CoA => TG(16:1(9Z)/16:1(9Z)/24:1(15Z)) + Coenzyme A; enzyme: Diacylglycerol O-acyltransferase 1 (Dgat1)

Linked pathways
Glycolysis via Dihydroxyacetone phosphate